One subsystem of SRR9219842.asm1 (Gibbons-Lab/2021_microbiome_course_data), a genome-scale metabolic model of an organism or community that the file does not name: 10 reactions and 12 genes.
The model file names no subsystems; reactions are grouped by the subsystem or pathway that their identifiers have in BiGG, VMH, KEGG or MetaCyc, so a group may be only a fragment of its pathway.

reaction | equation | compartment | EC | gene rule | PMID
Acetyl CoA C acyltransferase  decanoyl CoA | Acetyl-CoA + Decanoyl CoA <=> 3-Oxododecanoyl-CoA + CoA | cytosol | 2.3.1.16 | k141_652_81 | -
Acetyl CoA C acyltransferase  dodecanoyl CoA | Acetyl-CoA + Dodecanoyl CoA n C120CoA <=> 3-Oxotetradecanoyl-CoA + CoA | cytosol | - | k141_652_81 | -
Acyl CoA dehydrogenase  decanoyl CoA | Decanoyl CoA + NAD+ <=> Trans-Dec-2-enoyl-CoA + H+ + NADH | cytosol | 1.3.99.3 | k141_238_97 | -
Acyl CoA dehydrogenase  dodecanoyl CoA | Dodecanoyl CoA n C120CoA + NAD+ <=> H+ + NADH + Trans Dodec 2 enoyl CoA | cytosol | - | k141_238_97 | -
3 hydroxyacyl CoA dehydratase  3 hydroxydodecanoyl CoA | (S)-3-Hydroxydodecanoyl-CoA <=> H2O + Trans Dodec 2 enoyl CoA | cytosol | 4.2.1.17, 4.2.1.74 | k141_13_7 | -
Acyl-CoA dehydrogenase (hexadecanoyl-CoA) | NAD+ + Palmitoyl-CoA (n-C16:0CoA) <=> H+ + Trans-Hexadec-2-enoyl-CoA + NADH | cytosol | - | k141_238_97 or k141_363_5 | -
3 hydroxyacyl CoA dehydrogenase  acetoacetyl CoA | Acetoacetyl-CoA + H+ + NADH <=> S 3 Hydroxybutyryl CoA + NAD+ | cytosol | 1.1.1.35 | k141_13_9 | -
3 hydroxyacyl CoA dehydratase  3 hydroxybutanoyl CoA | S 3 Hydroxybutyryl CoA <=> Crotonoyl-CoA + H2O | cytosol | 4.2.1.150, 4.2.1.17, 4.2.1.55 | k141_13_7 | -
3 hydroxyacyl CoA dehydrogenase | 3-Hydroxy-2-methylpropanoate + NAD+ => H+ + S Methylmalonate semialdehyde + NADH | cytosol | - | k141_13_9 | -
B-ketoacyl synthetase (n-C14:0) | Acetyl-CoA + 17 H+ + 6 Malonyl CoA + 12 NADPH => 6 CO2 + 7 CoA + 5 H2O + 12 NADP+ + Tetradecanoate (n-C14:0) | cytosol | 2.3.1.41 | (k141_1202_61 and k141_1202_64 and k141_1250_6 and k141_388_4 and k141_729_53) or (k141_1202_61 and k141_1202_64 and k141_1250_6 and k141_388_4 and k141_436_96 and k141_782_40) | -

Genes: k141_652_81, k141_238_97, k141_363_5, k141_13_7, k141_13_9, k141_1202_61, k141_1202_64, k141_1250_6, k141_388_4, k141_729_53, k141_436_96, k141_782_40

Subsystem: Lipids